TCA cycle V (2-oxoglutarate synthase) in Phytophthora infestans
Subsystem of phaeogem Phytophthora infestans, a genome-scale metabolic model of Phytophthora infestans. It holds 6 reactions and 22 genes.

reaction | equation | compartment | EC | gene rule | PMID
FUMHYDR-RXN: (S)-Malate hydro-lyase | (S)-malate <=> fumarate + H2O | cytosol | - | (PITG_00117T0) or (PITG_06604T0) | -
RXN-14971 | an electron-transfer quinone + succinate <=> an electron-transfer quinol + fumarate | cytosol | - | (PITG_10951T0 and PITG_17237T0) or (PITG_18354T0) or (PITG_12905T0) or (PITG_11138T0) or (PITG_16480T0) or (PITG_08330T0) or (PITG_19550T0) or (PITG_19547T0) | -
ISOCITDEH-RXN: IDH (ambiguous) | D-threo-isocitrate + NADP+ <=> 2-oxoglutarate + CO2 + NADPH | cytosol | - | (PITG_07056T0) or (PITG_04441T0) or (PITG_23158T0) | -
MALATE-DEH-RXN: (S)-malate:NAD+ oxidoreductase | (S)-malate + NAD+ <=> oxaloacetate + NADH + H+ | cytosol | - | (PITG_21153T0 and PITG_13614T0) or (PITG_15476T0) or (PITG_03916T0) or (PITG_11088T0) or (PITG_13614T0) | -
CITSYN-RXN: Citrate oxaloacetate-lyase ((pro-3S)-CH2COO- -> acetyl-CoA) | acetyl-CoA + H2O + oxaloacetate => citrate + CoA + H+ | cytosol | - | PITG_02049T0 | -
SUCCCOASYN-RXN: Succinate:CoA ligase (ADP-forming) | succinate + CoA + ATP <=> phosphate + succinyl-CoA + ADP | cytosol | - | (PITG_02026T0) or (PITG_08881T0) | -

Genes: PITG_02049T0, PITG_00117T0, PITG_06604T0, PITG_07056T0, PITG_04441T0, PITG_23158T0, PITG_21153T0, PITG_13614T0, PITG_15476T0, PITG_03916T0, PITG_11088T0, PITG_10951T0, PITG_17237T0, PITG_18354T0, PITG_12905T0, PITG_11138T0, PITG_16480T0, PITG_08330T0, PITG_19550T0, PITG_19547T0, PITG_02026T0, PITG_08881T0